Transport, Inner Membrane in Staphylococcus vitulinus F1028
Subsystem of EMBL GEMs Staphylococcus vitulinus F1028, a genome-scale metabolic model of Staphylococcus vitulinus F1028. It holds 79 reactions and 33 genes.
The model file names no subsystems; reactions are grouped by the subsystem or pathway that their identifiers have in BiGG, VMH, KEGG or MetaCyc, so a group may be only a fragment of its pathway.

reaction | equation | compartment | EC | gene rule | PMID
12DGR120tipp: 1,2 diacylglycerol transport via flipping (periplasm to cytoplasm, n-C12:0) | 1,2-Diacyl-sn-glycerol (didodecanoyl, n-C12:0) [periplasm] -> 1,2-Diacyl-sn-glycerol (didodecanoyl, n-C12:0) [cytosol] | several | - | - | -
12DGR140tipp: 1,2 diacylglycerol transport via flipping (periplasm to cytoplasm, n-C14:0) | 1,2-Diacyl-sn-glycerol (ditetradecanoyl, n-C14:0) [periplasm] -> 1,2-Diacyl-sn-glycerol (ditetradecanoyl, n-C14:0) [cytosol] | several | - | - | -
12DGR141tipp: 1,2 diacylglycerol transport via flipping (periplasm to cytoplasm, n-C14:1) | 1,2-Diacyl-sn-glycerol (ditetradec-7-enoyl, n-C14:1) [periplasm] -> 1,2-Diacyl-sn-glycerol (ditetradec-7-enoyl, n-C14:1) [cytosol] | several | - | - | -
12DGR161tipp: 1,2 diacylglycerol transport via flipping (periplasm to cytoplasm, n-C16:1) | 1,2-Diacyl-sn-glycerol (dihexadec-9-enoyl, n-C16:1) [periplasm] -> 1,2-Diacyl-sn-glycerol (dihexadec-9-enoyl, n-C16:1) [cytosol] | several | - | - | -
12DGR180tipp: 1,2 diacylglycerol transport via flipping (periplasm to cytoplasm, n-C18:0) | 1,2-Diacyl-sn-glycerol (dioctadecanoyl, n-C18:0) [periplasm] -> 1,2-Diacyl-sn-glycerol (dioctadecanoyl, n-C18:0) [cytosol] | several | - | - | -
12DGR181tipp: 1,2 diacylglycerol transport via flipping (periplasm to cytoplasm, n-C18:1) | 1,2-Diacyl-sn-glycerol (dioctadec-11-enoyl, n-C18:1) [periplasm] -> 1,2-Diacyl-sn-glycerol (dioctadec-11-enoyl, n-C18:1) [cytosol] | several | - | - | -
2AGPA160tipp: 2-Acyl-sn-glycero-3-phosphatidate (n-C16:0) transporter via facilitated diffusion (periplasm) | 2-hexadecanoyl-sn-glycerol 3-phosphate [periplasm] -> 2-hexadecanoyl-sn-glycerol 3-phosphate [cytosol] | several | - | - | -
2AGPE120tipp: 2-Acyl-sn-glycero-3-phosphoethanolamine (n-C12:0) transporter via facilitated diffusion (periplasm) | 2-Acyl-sn-glycero-3-phosphoethanolamine (n-C12:0) [periplasm] -> 2-Acyl-sn-glycero-3-phosphoethanolamine (n-C12:0) [cytosol] | several | - | - | -
2AGPE140tipp: 2-Acyl-sn-glycero-3-phosphoethanolamine (n-C14:0) transporter via facilitated diffusion (periplasm) | 2-Acyl-sn-glycero-3-phosphoethanolamine (n-C14:0) [periplasm] -> 2-Acyl-sn-glycero-3-phosphoethanolamine (n-C14:0) [cytosol] | several | - | - | -
2AGPE141tipp: 2-Acyl-sn-glycero-3-phosphoethanolamine (n-C14:1) transporter via facilitated diffusion (periplasm) | 2-Acyl-sn-glycero-3-phosphoethanolamine (n-C14:1) [periplasm] -> 2-Acyl-sn-glycero-3-phosphoethanolamine (n-C14:1) [cytosol] | several | - | - | -
2AGPE160tipp: 2-Acyl-sn-glycero-3-phosphoethanolamine (n-C16:0) transporter via facilitated diffusion (periplasm) | 2-Acyl-sn-glycero-3-phosphoethanolamine (n-C16:0) [periplasm] -> 2-Acyl-sn-glycero-3-phosphoethanolamine (n-C16:0) [cytosol] | several | - | - | -
2AGPE161tipp: 2-Acyl-sn-glycero-3-phosphoethanolamine (n-C16:1) transporter via facilitated diffusion (periplasm) | 2-Acyl-sn-glycero-3-phosphoethanolamine (n-C16:1) [periplasm] -> 2-Acyl-sn-glycero-3-phosphoethanolamine (n-C16:1) [cytosol] | several | - | - | -
2AGPE180tipp: 2-Acyl-sn-glycero-3-phosphoethanolamine (n-C18:0) transporter via facilitated diffusion (periplasm) | 2-Acyl-sn-glycero-3-phosphoethanolamine (n-C18:0) [periplasm] -> 2-Acyl-sn-glycero-3-phosphoethanolamine (n-C18:0) [cytosol] | several | - | - | -
2AGPG120tipp: 2-Acyl-sn-glycero-3-phosphoglycerol (n-C12:0) transporter via facilitated diffusion (periplasm) | 2-Acyl-sn-glycero-3-phosphoglycerol (n-C12:0) [periplasm] -> 2-Acyl-sn-glycero-3-phosphoglycerol (n-C12:0) [cytosol] | several | - | - | -
2AGPG140tipp: 2-Acyl-sn-glycero-3-phosphoglycerol (n-C14:0) transporter via facilitated diffusion (periplasm) | 2-Acyl-sn-glycero-3-phosphoglycerol (n-C14:0) [periplasm] -> 2-Acyl-sn-glycero-3-phosphoglycerol (n-C14:0) [cytosol] | several | - | - | -
2AGPG161tipp: 2-Acyl-sn-glycero-3-phosphoglycerol (n-C16:1) transporter via facilitated diffusion (periplasm) | 2-Acyl-sn-glycero-3-phosphoglycerol (n-C16:1) [periplasm] -> 2-Acyl-sn-glycero-3-phosphoglycerol (n-C16:1) [cytosol] | several | - | - | -
2AGPG181tipp: 2-Acyl-sn-glycero-3-phosphoglycerol (n-C18:1) transporter via facilitated diffusion (periplasm) | 2-Acyl-sn-glycero-3-phosphoglycerol (n-C18:1) [periplasm] -> 2-Acyl-sn-glycero-3-phosphoglycerol (n-C18:1) [cytosol] | several | - | - | -
2DHGLCNkt_tpp: 2DHGLCNkt tpp | H+ [periplasm] + 2-Dehydro-D-gluconate [periplasm] -> H+ [cytosol] + 2-Dehydro-D-gluconate [cytosol] | several | - | - | -
4HOXPACt2pp: 4 hydroxyphenylacetate transport in via proton symport periplasm | H+ [periplasm] + 4-Hydroxyphenylacetate [periplasm] -> H+ [cytosol] + 4-Hydroxyphenylacetate [cytosol] | several | - | I6J10_RS10130 [WP_016912181_1] | -
ADNt2pp: Adenosine transport in via proton symport (periplasm) | Adenosine [periplasm] + H+ [periplasm] <-> Adenosine [cytosol] + H+ [cytosol] | several | - | - | -
ALAt2pp: L-alanine transport in via proton symport (periplasm) | L-Alanine [periplasm] + H+ [periplasm] -> L-Alanine [cytosol] + H+ [cytosol] | several | - | I6J10_RS12565 [WP_016912613_1] or WP_016912844.1 | -
ASPt2pp: L-aspartate transport in via proton symport (periplasm) | L-Aspartate [periplasm] + H+ [periplasm] -> L-Aspartate [cytosol] + H+ [cytosol] | several | - | I6J10_RS06700 [WP_016912009_1] | -
BALAt2pp: Beta-alanine transport in via proton symport (periplasm) | Beta-Alanine [periplasm] + H+ [periplasm] -> Beta-Alanine [cytosol] + H+ [cytosol] | several | - | I6J10_RS12565 [WP_016912613_1] or WP_016912844.1 | -
CATECHOLtpp: Catechol transport via diffusion   periplasm | Catechol [periplasm] <-> Catechol [cytosol] | several | - | - | -
CELBpts: Cellobiose transport via PEPPyr PTS | Phosphoenolpyruvate [cytosol] + Cellobiose [extracellular space] -> Pyruvate [cytosol] + 6pgg c [cytosol] | several | - | (WP_016912884.1 and ptsP [WP_016912885_1] and WP_016913061.1) or (WP_016912614.1 and WP_016912615.1 and WP_016912884.1 and ptsP [WP_016912885_1] and I6J10_RS08980 [WP_016913064_1]) or (WP_016912614.1 and I6J10_RS12580 [WP_016912616_1] and WP_016912884.1 and ptsP [WP_016912885_1] and WP_016913061.1) | -
PYRt2rpp: Pyruvate reversible transport via proton symport (periplasm) | H+ [periplasm] + Pyruvate [periplasm] <-> H+ [cytosol] + Pyruvate [cytosol] | several | - | - | -
CO2tpp: CO2 transporter via diffusion (periplasm) | CO2 [periplasm] <-> CO2 [cytosol] | several | - | none (spontaneous) | -
CRNt2rpp: L-carnitine outward transport (H+ antiport) | L-Carnitine [periplasm] + H+ [periplasm] <-> L-Carnitine [cytosol] + H+ [cytosol] | several | - | - | -
CYSabc2pp: L-cysteine export via ABC system (cytoplasm to periplasm) | ATP [cytosol] + L-Cysteine [cytosol] + H2O [cytosol] -> ADP [cytosol] + H+ [cytosol] + Phosphate [cytosol] + L-Cysteine [periplasm] | several | 3.6.3.21 | WP_016912956.1 and WP_016912957.1 | -
CYTDt2pp: Cytidine transport in via proton symport (periplasm) | Cytidine [periplasm] + H+ [periplasm] <-> Cytidine [cytosol] + H+ [cytosol] | several | - | - | -
DALAt2pp: D-alanine transport in via proton symport (periplasm) | D-Alanine [periplasm] + H+ [periplasm] -> D-Alanine [cytosol] + H+ [cytosol] | several | - | I6J10_RS12565 [WP_016912613_1] or WP_016912844.1 | -
DSERt2pp: D-serine transport in via proton symport (periplasm) | H+ [periplasm] + D-Serine [periplasm] -> H+ [cytosol] + D-Serine [cytosol] | several | - | I6J10_RS12565 [WP_016912613_1] or WP_016912844.1 | -
FE2Gabcpp: Iron (II) transport via ABC system (GTP) (periplasm) | GTP [cytosol] + H2O [cytosol] + Fe2+ [periplasm] -> Fe2+ [cytosol] + GDP [cytosol] + H+ [cytosol] + Phosphate [cytosol] | several | - | WP_016910747.1 | -
FE3Gabcpp: Iron (III) transport via ABC system (GTP) (periplasm) | GTP [cytosol] + H2O [cytosol] + Fe3+ [periplasm] -> Fe3+ [cytosol] + GDP [cytosol] + H+ [cytosol] + Phosphate [cytosol] | several | - | WP_016910747.1 | -
GLCURt2rpp: D-glucuronate transport via proton symport, reversible (periplasm) | D-Glucuronate [periplasm] + H+ [periplasm] <-> D-Glucuronate [cytosol] + H+ [cytosol] | several | - | I6J10_RS09030 [WP_016912526_1] | -
GLUt2rpp: L-glutamate transport via proton symport, reversible (periplasm) | L-Glutamate [periplasm] + H+ [periplasm] <-> L-Glutamate [cytosol] + H+ [cytosol] | several | - | I6J10_RS06700 [WP_016912009_1] | -
GLYCLTt2rpp: Glycolate transport via proton symport, reversible (periplasm) | Glycolate [periplasm] + H+ [periplasm] <-> Glycolate [cytosol] + H+ [cytosol] | several | - | WP_026023273.1 | -
GLYt2pp: Glycine transport in via proton symport (periplasm) | Glycine [periplasm] + H+ [periplasm] -> Glycine [cytosol] + H+ [cytosol] | several | - | I6J10_RS12565 [WP_016912613_1] or WP_016912844.1 | -
GTHRDabc2pp: Glutathione export via ABC system (cytoplasm to periplasm) | ATP [cytosol] + Reduced glutathione [cytosol] + H2O [cytosol] -> ADP [cytosol] + H+ [cytosol] + Phosphate [cytosol] + Reduced glutathione [periplasm] | several | - | WP_016913167.1 or (WP_016912956.1 and WP_016912957.1) | -
H2Otpp: H2O transport via diffusion (periplasm) | H2O [periplasm] <-> H2O [cytosol] | several | - | none (spontaneous) | -
ICITt_kt: ICITt kt | H+ [periplasm] + Isocitrate [periplasm] <-> H+ [cytosol] + Isocitrate [cytosol] | several | - | I6J10_RS10495 [WP_016912108_1] | -
INOSTt4pp: Na+/myo-inositol symporter (periplasm) | Myo-Inositol [periplasm] + Sodium [periplasm] -> Myo-Inositol [cytosol] + Sodium [cytosol] | several | - | WP_016912609.1 | -
LALALGLUtpp: L-alanyl-L-glutamate transport in via proton symport (periplasm) | L-alanine-L-glutamate [periplasm] + H+ [periplasm] -> L-alanine-L-glutamate [cytosol] + H+ [cytosol] | several | - | WP_016911770.1 | -
LYSt2pp: L-lysine transport in via proton symport (periplasm) | H+ [periplasm] + L-Lysine [periplasm] -> H+ [cytosol] + L-Lysine [cytosol] | several | - | WP_016913137.1 | -
MELIBt3ipp: Melibiose transport in via antiport (periplasm) | Melibiose [cytosol] + H+ [periplasm] -> H+ [cytosol] + Melibiose [periplasm] | several | - | WP_016912175.1 or I6J10_RS09380 [WP_016912505_1] or WP_016912942.1 | -
MMETt2pp: S-methylmethionine permease (periplasm) | H+ [periplasm] + S-Methyl-L-methionine [periplasm] -> H+ [cytosol] + S-Methyl-L-methionine [cytosol] | several | - | WP_050997844.1 | -
PA120abcpp: Phosphatidate transport via ABC system (n-C12:0, periplasm) | ATP [cytosol] + H2O [cytosol] + 1,2-didodecanoyl-sn-glycerol 3-phosphate [cytosol] -> ADP [cytosol] + H+ [cytosol] + Phosphate [cytosol] + 1,2-didodecanoyl-sn-glycerol 3-phosphate [periplasm] | several | - | WP_016912658.1 or WP_016912910.1 | -
PA140abcpp: Phosphatidate transport via ABC system (n-C14:0, periplasm) | ATP [cytosol] + H2O [cytosol] + 1,2-ditetradecanoyl-sn-glycerol 3-phosphate [cytosol] -> ADP [cytosol] + H+ [cytosol] + Phosphate [cytosol] + 1,2-ditetradecanoyl-sn-glycerol 3-phosphate [periplasm] | several | - | WP_016912658.1 or WP_016912910.1 | -
PA141abcpp: Phosphatidate transport via ABC system (n-C14:1, periplasm) | ATP [cytosol] + H2O [cytosol] + 1,2-ditetradec-7-enoyl-sn-glycerol 3-phosphate [cytosol] -> ADP [cytosol] + H+ [cytosol] + Phosphate [cytosol] + 1,2-ditetradec-7-enoyl-sn-glycerol 3-phosphate [periplasm] | several | - | WP_016912658.1 or WP_016912910.1 | -
PA160abcpp: Phosphatidate transport via ABC system (n-C16:0, periplasm) | ATP [cytosol] + H2O [cytosol] + 1,2-dihexadecanoyl-sn-glycerol 3-phosphate [cytosol] -> ADP [cytosol] + H+ [cytosol] + Phosphate [cytosol] + 1,2-dihexadecanoyl-sn-glycerol 3-phosphate [periplasm] | several | - | WP_016912658.1 or WP_016912910.1 | -
PA161abcpp: Phosphatidate transport via ABC system (n-C16:1, periplasm) | ATP [cytosol] + H2O [cytosol] + 1,2-dihexadec-9-enoyl-sn-glycerol 3-phosphate [cytosol] -> ADP [cytosol] + H+ [cytosol] + Phosphate [cytosol] + 1,2-dihexadec-9-enoyl-sn-glycerol 3-phosphate [periplasm] | several | - | WP_016912658.1 or WP_016912910.1 | -
PA180abcpp: Phosphatidate transport via ABC system (n-C18:0, periplasm) | ATP [cytosol] + H2O [cytosol] + 1,2-dioctadecanoyl-sn-glycerol 3-phosphate [cytosol] -> ADP [cytosol] + H+ [cytosol] + Phosphate [cytosol] + 1,2-dioctadecanoyl-sn-glycerol 3-phosphate [periplasm] | several | - | WP_016912658.1 or WP_016912910.1 | -
PA181abcpp: Phosphatidate transport via ABC system (n-C18:1, periplasm) | ATP [cytosol] + H2O [cytosol] + 1,2-dioctadec-11-enoyl-sn-glycerol 3-phosphate [cytosol] -> ADP [cytosol] + H+ [cytosol] + Phosphate [cytosol] + 1,2-dioctadec-11-enoyl-sn-glycerol 3-phosphate [periplasm] | several | - | WP_016912658.1 or WP_016912910.1 | -
PE120abcpp: Phosphatidylethanolamine transport via ABC system (n-C12:0, periplasm) | ATP [cytosol] + H2O [cytosol] + Phosphatidylethanolamine (didodecanoyl, n-C12:0) [cytosol] -> ADP [cytosol] + H+ [cytosol] + Phosphate [cytosol] + Phosphatidylethanolamine (didodecanoyl, n-C12:0) [periplasm] | several | - | WP_016912658.1 or WP_016912910.1 | -
PE140abcpp: Phosphatidylethanolamine transport via ABC system (n-C14:0, periplasm) | ATP [cytosol] + H2O [cytosol] + Phosphatidylethanolamine (ditetradecanoyl, n-C14:0) [cytosol] -> ADP [cytosol] + H+ [cytosol] + Phosphate [cytosol] + Phosphatidylethanolamine (ditetradecanoyl, n-C14:0) [periplasm] | several | - | WP_016912658.1 or WP_016912910.1 | -
PE141abcpp: Phosphatidylethanolamine transport via ABC system (n-C14:1, periplasm) | ATP [cytosol] + H2O [cytosol] + Phosphatidylethanolamine (ditetradec-7-enoyl, n-C14:1) [cytosol] -> ADP [cytosol] + H+ [cytosol] + Phosphate [cytosol] + Phosphatidylethanolamine (ditetradec-7-enoyl, n-C14:1) [periplasm] | several | - | WP_016912658.1 or WP_016912910.1 | -
PE160abcpp: Phosphatidylethanolamine transport via ABC system (n-C16:0, periplasm) | ATP [cytosol] + H2O [cytosol] + Phosphatidylethanolamine (dihexadecanoyl, n-C16:0) [cytosol] -> ADP [cytosol] + H+ [cytosol] + Phosphate [cytosol] + Phosphatidylethanolamine (dihexadecanoyl, n-C16:0) [periplasm] | several | - | WP_016912658.1 or WP_016912910.1 | -
PE161abcpp: Phosphatidylethanolamine transport via ABC system (n-C16:1, periplasm) | ATP [cytosol] + H2O [cytosol] + Phosphatidylethanolamine (dihexadec-9enoyl, n-C16:1) [cytosol] -> ADP [cytosol] + H+ [cytosol] + Phosphate [cytosol] + Phosphatidylethanolamine (dihexadec-9enoyl, n-C16:1) [periplasm] | several | - | WP_016912658.1 or WP_016912910.1 | -
PE180abcpp: Phosphatidylethanolamine transport via ABC system (n-C18:0, periplasm) | ATP [cytosol] + H2O [cytosol] + Phosphatidylethanolamine (dioctadecanoyl, n-C18:0) [cytosol] -> ADP [cytosol] + H+ [cytosol] + Phosphate [cytosol] + Phosphatidylethanolamine (dioctadecanoyl, n-C18:0) [periplasm] | several | - | WP_016912658.1 or WP_016912910.1 | -
PGP120abcpp: Phosphatidylglycerophosphate transport via ABC system (n-C12:0, periplasm) | ATP [cytosol] + H2O [cytosol] + Phosphatidylglycerophosphate (didodecanoyl, n-C12:0) [cytosol] -> ADP [cytosol] + H+ [cytosol] + Phosphate [cytosol] + Phosphatidylglycerophosphate (didodecanoyl, n-C12:0) [periplasm] | several | - | WP_016912658.1 or WP_016912910.1 | -
PGP140abcpp: Phosphatidylglycerophosphate transport via ABC system (n-C14:0, periplasm) | ATP [cytosol] + H2O [cytosol] + Phosphatidylglycerophosphate (ditetradecanoyl, n-C14:0) [cytosol] -> ADP [cytosol] + H+ [cytosol] + Phosphate [cytosol] + Phosphatidylglycerophosphate (ditetradecanoyl, n-C14:0) [periplasm] | several | - | WP_016912658.1 or WP_016912910.1 | -
PGP161abcpp: Phosphatidylglycerophosphate transport via ABC system (n-C16:1, periplasm) | ATP [cytosol] + H2O [cytosol] + Phosphatidylglycerophosphate (dihexadec-9-enoyl, n-C16:1) [cytosol] -> ADP [cytosol] + H+ [cytosol] + Phosphate [cytosol] + Phosphatidylglycerophosphate (dihexadec-9-enoyl, n-C16:1) [periplasm] | several | - | WP_016912658.1 or WP_016912910.1 | -
PGP181abcpp: Phosphatidylglycerophosphate transport via ABC system (n-C18:1, periplasm) | ATP [cytosol] + H2O [cytosol] + Phosphatidylglycerophosphate (dioctadec-11-enoyl, n-C18:1) [cytosol] -> ADP [cytosol] + H+ [cytosol] + Phosphate [cytosol] + Phosphatidylglycerophosphate (dioctadec-11-enoyl, n-C18:1) [periplasm] | several | - | WP_016912658.1 or WP_016912910.1 | -
RIBabcpp: D-ribose transport via ABC system (periplasm) | ATP [cytosol] + H2O [cytosol] + D-Ribose [periplasm] -> ADP [cytosol] + H+ [cytosol] + Phosphate [cytosol] + D-Ribose [cytosol] | several | 3.6.3.17 | WP_016911959.1 | -
SALCptspp: Salicin transport via PEPPyr  periplasm | Phosphoenolpyruvate [cytosol] + Salicin [periplasm] -> Pyruvate [cytosol] + Salicin 6-phosphate [cytosol] | several | - | - | -
URIt2pp: Uridine transport in via proton symport (periplasm) | H+ [periplasm] + Uridine [periplasm] <-> H+ [cytosol] + Uridine [cytosol] | several | - | - | -
XYLt2pp: D-xylose transport in via proton symport (periplasm) | H+ [periplasm] + D-Xylose [periplasm] -> H+ [cytosol] + D-Xylose [cytosol] | several | - | WP_016912639.1 | -
ARBt2rpp: L-arabinose transport via proton symport (periplasm) | L-Arabinose [periplasm] + H+ [periplasm] <-> L-Arabinose [cytosol] + H+ [cytosol] | several | - | - | -
ARBt3ipp: L-arabinose transport via proton antiport (periplasm) | L-Arabinose [cytosol] + H+ [periplasm] -> H+ [cytosol] + L-Arabinose [periplasm] | several | - | WP_016912175.1 or I6J10_RS09380 [WP_016912505_1] or WP_016912942.1 | -
CITt3pp: Citrate transport out via proton antiport (periplasm) | Citrate [cytosol] + H+ [periplasm] -> H+ [cytosol] + Citrate [periplasm] | several | - | - | -
CITt7pp: Citrate transport via succinate antiport (periplasm) | Succinate [cytosol] + Citrate [periplasm] -> Citrate [cytosol] + Succinate [periplasm] | several | - | WP_016911834.1 | -
SUCCt2_3pp: Succintate transport via proton symport (3 H) (periplasm) | 3 H+ [periplasm] + Succinate [periplasm] -> 3 H+ [cytosol] + Succinate [cytosol] | several | - | - | -
CITt_kt: CITt kt | Citrate [periplasm] + H+ [periplasm] -> Citrate [cytosol] + H+ [cytosol] | several | - | I6J10_RS10495 [WP_016912108_1] | -
DARBt2rpp: D-arabinose transport via proton symport (periplasm) | H+ [periplasm] + D Arabinose [periplasm] -> H+ [cytosol] + D Arabinose [cytosol] | several | - | - | -
DARBt3ipp: D-arabinose transport via proton antiport (periplasm) | H+ [periplasm] + D Arabinose [cytosol] -> H+ [cytosol] + D Arabinose [periplasm] | several | - | WP_016911751.1 or I6J10_RS09380 [WP_016912505_1] or WP_016912942.1 | -
LCTSt3ipp: Lactose transport via proton aniport (periplasm) | Lactose [cytosol] + H+ [periplasm] -> H+ [cytosol] + Lactose [periplasm] | several | - | WP_016912175.1 or I6J10_RS09380 [WP_016912505_1] or WP_016912942.1 or I6J10_RS09005 [WP_016913218_1] | -
LCTStpp: Lactose transport via proton symport (periplasm) | H+ [periplasm] + Lactose [periplasm] <-> H+ [cytosol] + Lactose [cytosol] | several | - | - | -
THRt2pp: L-threonine efflux transport via proton antiport (periplasm) | L-Threonine [cytosol] + H+ [periplasm] -> H+ [cytosol] + L-Threonine [periplasm] | several | - | I6J10_RS01330 [WP_016911928_1] | -
THRt2rpp: L-threonine reversible transport via proton symport (periplasm) | H+ [periplasm] + L-Threonine [periplasm] <-> H+ [cytosol] + L-Threonine [cytosol] | several | - | - | -